A KEGG organism pathway
Organism: Pseudonocardia sp. EC080610-09 (Prokaryotes > Bacteria > Actinomycetota > Pseudonocardia)
Genes are placed on KEGG's reference pathway by orthology. The organism may not use every step.

Reactions:
Formaldehyde => Formate. Formaldehyde + NAD+ + H2O <=> Formate + NADH + H+ (R00604, EC 1.2.1.46). Catalysed by glutathione-independent formaldehyde dehydrogenase: AD006_20100.
Formaldehyde => Formate. 2 Formaldehyde + H2O <=> Formate + Methanol (R00614, EC 1.2.98.1). Catalysed by formaldehyde dismutase / methanol dehydrogenase: AD006_08035, AD006_08270.
2-Chloroethanol => Chloroacetaldehyde. 2-Chloroethanol + 2 Ferricytochrome c <=> Chloroacetaldehyde + 2 Ferrocytochrome c + 2 H+ (R05285, EC 1.1.2.8). Catalysed by alcohol dehydrogenase (cytochrome c): AD006_20980, AD006_21605.
Chloroacetaldehyde => Chloroacetic acid. Chloroacetaldehyde + NAD+ + H2O <=> Chloroacetic acid + NADH + H+ (R05286, EC 1.2.1.3). Catalysed by aldehyde dehydrogenase (NAD+): AD006_19645, AD006_12085, AD006_19035, AD006_00165, AD006_00235, AD006_12515, AD006_30935, AD006_04150.
Chloroacetic acid => Glycolate. Chloroacetic acid + H2O <=> Glycolate + Hydrochloric acid (R05287, EC 3.8.1.2, 3.8.1.3). Catalysed by 2-haloacid dehalogenase: AD006_07495, AD006_22180; haloacetate dehalogenase: AD006_02365, AD006_27430.
trans-3-Chloro-2-propene-1-ol => trans-3-Chloroallyl aldehyde. trans-3-Chloro-2-propene-1-ol + NAD+ <=> trans-3-Chloroallyl aldehyde + NADH + H+ (R05233, EC 1.1.1.1). Catalysed by alcohol dehydrogenase, propanol-preferring: AD006_12235.
trans-3-Chloroallyl aldehyde => trans-3-Chloroacrylic acid. trans-3-Chloroallyl aldehyde + H2O <=> trans-3-Chloroacrylic acid + 2 H+ (R05237, EC 1.2.1.3). Catalysed by aldehyde dehydrogenase (NAD+): AD006_19645, AD006_12085, AD006_19035, AD006_00165, AD006_00235, AD006_12515, AD006_30935, AD006_04150.
cis-3-Chloro-2-propene-1-ol => cis-3-Chloroallyl aldehyde. cis-3-Chloro-2-propene-1-ol + NAD+ <=> cis-3-Chloroallyl aldehyde + NADH + H+ (R05234, EC 1.1.1.1). Catalysed by alcohol dehydrogenase, propanol-preferring: AD006_12235.
cis-3-Chloroallyl aldehyde => cis-3-Chloroacrylic acid. cis-3-Chloroallyl aldehyde + H2O <=> cis-3-Chloroacrylic acid + 2 H+ (R05238, EC 1.2.1.3). Catalysed by aldehyde dehydrogenase (NAD+): AD006_19645, AD006_12085, AD006_19035, AD006_00165, AD006_00235, AD006_12515, AD006_30935, AD006_04150.

Name of this pathway: Chloroalkane and chloroalkene degradation - Pseudonocardia sp. EC080610-09
KEGG pathway pseq00625
Class: Metabolism > Xenobiotics biodegradation and metabolism
